One subsystem of AGORA2 Enterococcus faecalis TX2141, a genome-scale metabolic model of Enterococcus faecalis TX2141, version 2.01: 6 reactions and 15 genes.

- S-Alkyl-L-cysteine S-oxide <-> 2-aminoacrylic acid + Alkyl sulfenate in the cytosol. S-Alkyl-L-cysteine S-oxide alkyl-sulfenate-lyase, encoded by HMPREF9495_RS07345 or HMPREF9495_RS14670.
- 2 Aryl thiol + Hydroperoxide <-> H2O + alcohol + Oxidized thiol-containing reductant (R-S-S-R) in the cytosol. thiol-containing-reductant:hydroperoxide oxidoreductase, encoded by WP_002401676.1 or WP_002362506.1.
- Acetoacetate + Coenzyme M + NADP+ <-> CO2 + NADPH + 2-(2-Oxopropylthio)ethanesulfonate in the cytosol. 2-mercaptoethanesulfonate,acetoacetate:NADP+ oxidoreductase, encoded by WP_002357780.1.
- H2O + S-Methyl-3-phospho-1-thio-D-glycerate <-> H+ + S-Methyl-1-thio-D-glycerate + phosphate in the cytosol. S-Methyl-3-phospho-1-thio-D-glycerate phosphohydrolase, encoded by WP_002411204.1 or HMPREF9495_RS07245.
- H+ + NADPH + Oxidized thioredoxin <-> NADP+ + Reduced thioredoxin in the cytosol. Thioredoxin reductase (EC 1.8.1.9), encoded by HMPREF9495_RS07330 or HMPREF9495_RS06525 or WP_002362507.1.
- 2 Reduced glutathione + thiosulfate(2-) <-> Oxidized glutathione + Hydrogen sulfide + Sulfite in the cytosol. Thiosulfate thiol sulfurtransferase, encoded by HMPREF9495_RS15700 or HMPREF9495_RS17340 or WP_002411116.1 or WP_002366913.1 or WP_002356959.1.

Genes: HMPREF9495_RS07345, HMPREF9495_RS14670, WP_002401676.1, WP_002362506.1, WP_002357780.1, WP_002411204.1, HMPREF9495_RS07245, HMPREF9495_RS07330, HMPREF9495_RS06525, WP_002362507.1, HMPREF9495_RS15700, HMPREF9495_RS17340, WP_002411116.1, WP_002366913.1, WP_002356959.1

Subsystem: Sulfur metabolism